Glycolysis / Gluconeogenesis in Collinsella ihuae GD8
Subsystem of EMBL GEMs Collinsella ihuae GD8, a genome-scale metabolic model of Collinsella ihuae GD8. It holds 19 reactions and 28 genes.
The model file names no subsystems; reactions are grouped by the subsystem or pathway that their identifiers have in BiGG, VMH, KEGG or MetaCyc, so a group may be only a fragment of its pathway.

reaction | equation | compartment | EC | gene rule | PMID
Enolase | D-Glycerate 2-phosphate <=> H2O + Phosphoenolpyruvate | cytosol | 4.2.1.11 | WP_066831609.1 | -
Pyruvate kinase | ADP + H+ + Phosphoenolpyruvate => ATP + Pyruvate | cytosol | 2.7.1.40 | WP_066830194.1 or WP_079988983.1 | -
L-lactate dehydrogenase | L-Lactate + NAD+ <=> H+ + NADH + Pyruvate | cytosol | 1.1.1.27 | WP_066831736.1 or WP_066833501.1 | -
Phosphoglycerate mutase | D-Glycerate 2-phosphate <=> 3-Phospho-D-glycerate | cytosol | 5.4.2.12 | WP_066830005.1 or WP_066834358.1 or WP_066834545.1 or WP_079989064.1 | -
Phosphoglycerate kinase | 3-Phospho-D-glycerate + ATP <=> 3-Phospho-D-glyceroyl phosphate + ADP | cytosol | 2.7.2.3 | WP_066834482.1 | -
Glyceraldehyde-3-phosphate dehydrogenase | Glyceraldehyde 3-phosphate + NAD+ + Phosphate <=> 3-Phospho-D-glyceroyl phosphate + H+ + NADH | cytosol | 1.2.1.59 | WP_066834481.1 | -
Fructose 6-phosphate aldolase | D-Fructose 6-phosphate <=> Dihydroxyacetone + Glyceraldehyde 3-phosphate | cytosol | 4.1.2 | - | -
Fructose-bisphosphate aldolase | D-Fructose 1,6-bisphosphate <=> Dihydroxyacetone phosphate + Glyceraldehyde 3-phosphate | cytosol | 4.1.2.13 | WP_066828700.1 or WP_066833210.1 | -
Triose-phosphate isomerase | Dihydroxyacetone phosphate <=> Glyceraldehyde 3-phosphate | cytosol | 5.3.1.1 | WP_066834482.1 or WP_066834483.1 | -
Fructose-bisphosphatase | D-Fructose 1,6-bisphosphate + H2O => D-Fructose 6-phosphate + Phosphate | cytosol | 3.1.3.11 | WP_079989242.1 | -
Phosphofructokinase | ATP + D-Fructose 6-phosphate => ADP + D-Fructose 1,6-bisphosphate + H+ | cytosol | 2.7.1.11 | WP_066832950.1 | -
Glucose-6-phosphate isomerase | D-Glucose 6-phosphate <=> D-Fructose 6-phosphate | cytosol | 5.3.1.9 | WP_066833538.1 | -
Glucose-6-phosphate phosphatase | D-Glucose 6-phosphate + H2O => D-Glucose + Phosphate | cytosol | 3.1.3.9 | WP_066834199.1 or WP_066834308.1 | -
Hexokinase (D-glucose:ATP) | ATP + D-Glucose => ADP + D-Glucose 6-phosphate + H+ | cytosol | 2.7.1.2 | WP_066828796.1 or WP_079989306.1 | -
1,4-alpha-glucan branching enzyme (glycogen -> bglycogen) | Glycogen => Branching glycogen | cytosol | 2.4.1.18 | WP_079989184.1 | -
Glycogen phosphorylase | Branching glycogen + Phosphate => D-Glucose 1-phosphate | cytosol | 2.4.1.1 | WP_066832463.1 | -
Glucose-1-phosphate adenylyltransferase | ATP + D-Glucose 1-phosphate + H+ => ADPglucose + Diphosphate | cytosol | 2.7.7.27 | WP_066829390.1 or WP_066832466.1 or WP_066832469.1 | -
Glycogen synthase (ADPGlc) | ADPglucose => ADP + Glycogen + H+ | cytosol | 2.4.1.21 | WP_066832472.1 or WP_066832737.1 | -
Glycogen phosphorylase | Glycogen + Phosphate => D-Glucose 1-phosphate | cytosol | - | WP_066832463.1 or WP_079989184.1 | -

Genes: WP_066831609.1, WP_066828700.1, WP_066833210.1, WP_079989242.1, WP_066834199.1, WP_066834308.1, WP_066834481.1, WP_079989184.1, WP_066832463.1, WP_066832472.1, WP_066832737.1, WP_066829390.1, WP_066832466.1, WP_066832469.1, WP_066828796.1, WP_079989306.1, WP_066831736.1, WP_066833501.1, WP_066832950.1, WP_066833538.1, WP_066834482.1, WP_066830005.1, WP_066834358.1, WP_066834545.1, WP_079989064.1, WP_066830194.1, WP_079988983.1, WP_066834483.1